1170318.3 (emmamglass/PATHGENN): Fatty acid biosynthesis
Organism: Cutibacterium avidum 44067
32 reactions and 9 genes.
The model file names no subsystems; reactions are grouped by the subsystem or pathway that their identifiers have in BiGG, VMH, KEGG or MetaCyc, so a group may be only a fragment of its pathway.
The model names genes by KEGG entries, such as caw:Q783_09600. These are probably homologs, not this organism's own genes.

reaction | equation | compartment | EC | gene rule | PMID
(3R)-3-Hydroxypalmitoyl-[acyl-carrier-protein]:NADP+ oxidoreductase | R-3-hydroxypalmitoyl-acyl-carrierprotein- + NADP + 2 H+ ⇌ 3-oxohexadecanoyl-acp + NADPH | cytosol | 1.1.1.100, 2.3.1.85, 2.3.1.86 | caw:Q783_09600 or coh:EAV92_18550 or pacd:EGX94_10230 | -
3-oxoacyl-[acyl-carrier-protein] synthase | Myristoyl-ACP + Malonyl-acyl-carrierprotein- ⇌ CO2 + 3-oxohexadecanoyl-acp + ACP | cytosol | 2.3.1.179, 2.3.1.180, 2.3.1.41 | pra:PALO_06140 | -
FabD | H+ + Malonyl-CoA + ACP ⇌ Malonyl-acyl-carrierprotein- + CoA | cytosol | 2.3.1.39, 2.3.1.85, 2.3.1.86 | pra:PALO_06125 | -
3-oxo-hexanoyl-[acyl-carrier protein] synthase | Butyryl-ACP + Malonyl-acyl-carrierprotein- ⇌ CO2 + 3-Oxohexanoyl-[acp] + ACP | cytosol | 2.3.1.179, 2.3.1.180, 2.3.1.41 | pra:PALO_06140 | -
3-Hydroxyhexanoyl-[Acyl-Carrier Protein] Reductase | D-3-Hydroxyhexanoyl-[acp] + NADP ⇌ 3-Oxohexanoyl-[acp] + NADPH | cytosol | 1.1.1.100, 2.3.1.85, 2.3.1.86 | caw:Q783_09600 or coh:EAV92_18550 or pacd:EGX94_10230 | -
3-oxo-decanoyl-[acyl-carrier protein] synthase | Octanoyl-ACP + Malonyl-acyl-carrierprotein- ⇌ CO2 + 3-oxodecanoyl-acp + ACP | cytosol | 2.3.1.179, 2.3.1.180, 2.3.1.41 | pra:PALO_06140 | -
(3R)-3-Hydroxydecanoyl-[acyl-carrier-protein]:NADP+ oxidoreductase | (R)-3-Hydroxydecanoyl-[acyl-carrier protein] + NADP ⇌ 3-oxodecanoyl-acp + NADPH + H+ | cytosol | 1.1.1.100, 2.3.1.85, 2.3.1.86 | caw:Q783_09600 or coh:EAV92_18550 or pacd:EGX94_10230 | -
Beta-Ketoacyl-Acp Synthetase | Dodecanoyl-ACP + Malonyl-acyl-carrierprotein- ⇌ CO2 + 3-oxotetradecanoyl-acp + ACP | cytosol | 2.3.1.179, 2.3.1.180, 2.3.1.41 | pra:PALO_06140 | -
3-Oxo-Meristoyl-[Acyl-Carrier Protein] Reductase | HMA + NADP ⇌ 3-oxotetradecanoyl-acp + NADPH | cytosol | 1.1.1.100, 2.3.1.85, 2.3.1.86 | caw:Q783_09600 or coh:EAV92_18550 or pacd:EGX94_10230 | -
3-oxo-octanoyl-[acyl-carrier protein] synthase | H+ + Hexanoyl-ACP + Malonyl-acyl-carrierprotein- ⇌ CO2 + 3-oxooctanoyl-acp + ACP | cytosol | 2.3.1.179, 2.3.1.180, 2.3.1.41 | pra:PALO_06140 | -
(3R)-3-Hydroxyoctanoyl-[acyl-carrier-protein]:NADP+ oxidoreductase | (R)-3-Hydroxyoctanoyl-[acyl-carrier protein] + NADP ⇌ 3-oxooctanoyl-acp + NADPH + H+ | cytosol | 1.1.1.100, 2.3.1.85, 2.3.1.86 | caw:Q783_09600 or coh:EAV92_18550 or pacd:EGX94_10230 | -
Acetoacetyl-[Acyl-Carrier Protein] Synthase | Acetyl-ACP + Malonyl-acyl-carrierprotein- ⇌ CO2 + Acetoacetyl-ACP + ACP | cytosol | 2.3.1.179, 2.3.1.180, 2.3.1.41 | pra:PALO_06140 | -
(3R)-3-Hydroxybutanoyl-[acyl-carrier protein]:NADP+ oxidoreductase | (R)-3-Hydroxybutanoyl-[acyl-carrier protein] + NADP ⇌ Acetoacetyl-ACP + NADPH | cytosol | 1.1.1.100, 2.3.1.85, 2.3.1.86 | caw:Q783_09600 or coh:EAV92_18550 or pacd:EGX94_10230 | -
3-oxo-dodecanoyl-[acyl-carrier protein] synthase | Decanoyl-ACP + Malonyl-acyl-carrierprotein- ⇌ CO2 + 3-oxododecanoyl-acp + ACP | cytosol | 2.3.1.179, 2.3.1.180, 2.3.1.41 | pra:PALO_06140 | -
3-Oxo-Dodecanoyl-[Acyl-Carrier Protein] Reductase | D-3-Hydroxydodecanoyl-[acp] + NADP ⇌ 3-oxododecanoyl-acp + NADPH | cytosol | 1.1.1.100, 2.3.1.85, 2.3.1.86 | caw:Q783_09600 or coh:EAV92_18550 or pacd:EGX94_10230 | -
3-Oxoacyl-[Acyl-Carrier-Protein] Synthase Homolog | H+ + hexadecanoyl-acp + Malonyl-acyl-carrierprotein- ⇌ 3-Oxostearoyl-[acp] + CO2 + ACP | cytosol | 2.3.1.-, 2.3.1.179, 2.3.1.41 | pra:PALO_06140 | -
Acyl-Coenzyme A Ligase | Palmitate + ATP + CoA → PPi + AMP + H+ + Palmitoyl-CoA | cytosol | 6.2.1.3 | pra:PALO_03010 or pra:PALO_11140 | -
C-acyltransferase(decarboxylating, oxoacyl- and enoyl-reducing) | Myristoyl-ACP + NAD ⇌ (2E)-Tetradecenoyl-[acp] + NADH + 2 H+ | cytosol | 1.3.1.9, 2.3.1.86 | aab:A4R43_12615 | -
C-acyltransferase(decarboxylating, oxoacyl- and enoyl-reducing and | NADP + Myristoyl-ACP ⇌ NADPH + 2 H+ + (2E)-Tetradecenoyl-[acp] | cytosol | 1.3.1.10, 2.3.1.85 | aab:A4R43_12615 | -
ACCOACr | ATP + Acetyl-CoA + H2CO3 → ADP + Phosphate + H+ + Malonyl-CoA | cytosol | 6.4.1.2 | pra:PALO_02370 | -
Hexadecanoyl-[Acyl-Carrier Protein:Malonyl-Coa | (2E)-Hexadecenoyl-[acp] + NADPH + H+ ⇌ hexadecanoyl-acp + NADP | cytosol | 1.3.1.10, 2.3.1.85 | aab:A4R43_12615 | -
2enoyl-acp reductase (c16:0) | NAD + hexadecanoyl-acp ⇌ NADH + H+ + (2E)-Hexadecenoyl-[acp] | cytosol | 1.3.1.9, 2.3.1.86 | aab:A4R43_12615 | -
Enoyl-[Acyl-Carrier-Protein] Reductase (Nadph) (N-C8:0) | (2E)-Octenoyl-[acp] + NADPH + H+ ⇌ Octanoyl-ACP + NADP | cytosol | 1.3.1.10, 1.3.1.39, 2.3.1.85 | aab:A4R43_12615 | -
Trans Oct-2-Enoyl-[Acp] Reductase | NAD + Octanoyl-ACP ⇌ NADH + H+ + (2E)-Octenoyl-[acp] | cytosol | 1.3.1.9, 2.3.1.86 | aab:A4R43_12615 | -
2enoyl-acp reductase (c4:0) | Butyryl-ACP + NAD ⇌ But-2-enoyl-[acyl-carrier protein] + NADH + 2 H+ | cytosol | 1.3.1.9, 2.3.1.86 | aab:A4R43_12615 | -
Enoyl-[Acyl-Carrier-Protein] Reductase (Nadph) (N-C4:0) | NADPH + 2 H+ + But-2-enoyl-[acyl-carrier protein] ⇌ NADP + Butyryl-ACP | cytosol | 1.3.1.10 | aab:A4R43_12615 | -
Trans Dodec-2-Enoyl-[Acp] Reductase | Dodecanoyl-ACP + NAD ⇌ (2E)-Dodecenoyl-[acp] + NADH + 2 H+ | cytosol | 1.3.1.9, 2.3.1.86 | aab:A4R43_12615 | -
Enoyl-[Acyl-Carrier-Protein] Reductase (Nadph) (N-C12:0) | NADPH + 2 H+ + (2E)-Dodecenoyl-[acp] ⇌ NADP + Dodecanoyl-ACP | cytosol | 1.3.1.10, 1.3.1.39, 2.3.1.85 | aab:A4R43_12615 | -
2enoyl-acp reductase (c10:0) | Decanoyl-ACP + NAD ⇌ (2E)-Decenoyl-[acp] + NADH + 2 H+ | cytosol | 1.3.1.9, 2.3.1.86 | aab:A4R43_12615 | -
Enoyl-[Acyl-Carrier-Protein] Reductase (Nadph) (N-C10:0) | NADPH + 2 H+ + (2E)-Decenoyl-[acp] ⇌ NADP + Decanoyl-ACP | cytosol | 1.3.1.10, 2.3.1.85 | aab:A4R43_12615 | -
Enoyl-[Acyl-Carrier-Protein] Reductase (Nadph) (N-C6:0) | (2E)-Hexenoyl-[acp] + NADPH + H+ ⇌ Hexanoyl-ACP + NADP | cytosol | 1.3.1.10, 1.3.1.39, 2.3.1.85 | aab:A4R43_12615 | -
Trans Hex-2-Enoyl-[Acp]-Reductase | NAD + Hexanoyl-ACP ⇌ NADH + H+ + (2E)-Hexenoyl-[acp] | cytosol | 1.3.1.9, 2.3.1.86 | aab:A4R43_12615 | -